AGORA2 Streptococcus pneumoniae GA02254: Vitamin B6 metabolism
Organism: Streptococcus pneumoniae GA02254
4 reactions and 5 genes.

1. 4-Hydroxy-L-threonine synthase (4HTHRS), EC 4.2.3.1
   H2O + O-Phospho-4-hydroxy-L-threonine → 4-Hydroxy-L-threonine + phosphate  (cytosol)
   Genes: SPAR1_RS03660

2. Erythrose 4-phosphate dehydrogenase (E4PD), EC 1.2.1.72
   D-Erythrose 4-phosphate + H2O + NAD+ ⇌ 4-Phospho-D-erythronate + 2 H+ + NADH  (cytosol)
   Genes: 760742.3.2013.peg

3. Pyridoxine biosynthesis glutamine amidotransferase (PLPS), EC 2.4.2.-
   Glyceraldehyde 3-phosphate + L-glutamine + D-ribulose 5-phosphate(2-) → L-glutamate + 3 H2O + H+ + phosphate + Pyridoxal 5-phosphate  (cytosol)
   Genes: SPAR1_RS10790 or SPAR1_RS10795

4. Pyridoxal Kinase (PYDXK), EC 2.7.1.35
   ATP + Pyridoxal → ADP + H+ + Pyridoxal 5-phosphate  (cytosol)
   Genes: 760742.3.1644_12.peg